Pyrimidine metabolism in Limosilactobacillus reuteri
Subsystem of Lactobacillus reuteri strain KLR1004 (Tjmoutinho/Lactobacillus), a genome-scale metabolic model of Limosilactobacillus reuteri. It holds 43 reactions and 36 genes.
The model file names no subsystems; reactions are grouped by the subsystem or pathway that their identifiers have in BiGG, VMH, KEGG or MetaCyc, so a group may be only a fragment of its pathway.

reaction | equation | compartment | EC | gene rule | PMID
ATP:CMP phosphotransferase | ATP + CMP + H+ <-> ADP + CDP | cytosol | 2.7.4.14, 2.7.4.25 | 1598_._295_._peg_._1881 | -
2'-Deoxycytidine diphosphate:oxidized-thioredoxin 2'-oxidoreductase | CDP + trdrd -> H2O + dCDP + trdox | cytosol | 1.17.4.1 | 1598_._295_._peg_._1733 and 1598_._295_._peg_._798 and 1598_._295_._peg_._799 | -
ATP:dCDP phosphotransferase | ATP + dCDP <-> ADP + dCTP | cytosol | 2.7.4.6 | 1598_._295_._peg_._613 | -
ATP:dCMP phosphotransferase | ATP + H+ + dCMP <-> ADP + dCDP | cytosol | 2.7.4.14, 2.7.4.25 | 1598_._295_._peg_._1881 | -
NADPH:oxidized-thioredoxin oxidoreductase | NADPH + H+ + trdox <-> NADP + trdrd | cytosol | 1.6.4.5, 1.8.1.9 | 1598_._295_._peg_._194 or 1598_._295_._peg_._519 | -
2'-Deoxyuridine 5'-triphosphate:oxydized-thioredoxin 2'-oxidoreductase | CTP + trdrd -> H2O + dCTP + trdox | cytosol | 1.17.4.2 | 1598_._295_._peg_._1338 | -
2'-Deoxyuridine 5'-triphosphate:oxydized-thioredoxin 2'-oxidoreductase | UTP + trdrd -> H2O + dUTP + trdox | cytosol | 1.17.4.2 | 1598_._295_._peg_._1338 | -
ATP:dUDP phosphotransferase | ATP + dUDP <-> ADP + dUTP | cytosol | 2.7.4.6 | 1598_._295_._peg_._613 | -
dUTP nucleotidohydrolase | H2O + dUTP -> PPi + 2 H+ + dUMP | cytosol | 3.6.1.19, 3.6.1.23 | 1598_._295_._peg_._364 | -
ATP:deoxyuridine 5'-phosphotransferase | ATP + Deoxyuridine <-> ADP + H+ + dUMP | cytosol | 2.7.1.21 | 1598_._295_._peg_._1029 | -
ATP:dUMP phosphotransferase | ATP + H+ + dUMP <-> ADP + dUDP | cytosol | 2.7.4.4, 2.7.4.9 | 1598_._295_._peg_._1209 or 1598_._295_._peg_._537 | -
5,10-Methylenetetrahydrofolate:dUMP C-methyltransferase | 5-10-Methylenetetrahydrofolate + dUMP -> dTMP + Dihydrofolate | cytosol | 2.1.1.45 | 1598_._295_._peg_._1874 | -
ATP:thymidine 5'-phosphotransferase | ATP + Thymidine <-> ADP + H+ + dTMP | cytosol | 2.7.1.21 | 1598_._295_._peg_._1029 | -
ATP:dTMP phosphotransferase | ATP + H+ + dTMP <-> ADP + dTDP | cytosol | 2.7.4.12, 2.7.4.13, 2.7.4.9 | 1598_._295_._peg_._791 | -
ATP:dTDP phosphotransferase | ATP + dTDP <-> ADP + TTP | cytosol | 2.7.4.6 | 1598_._295_._peg_._613 | -
2'-Deoxyuridine 5'-diphosphate:oxidized-thioredoxin 2'-oxidoreductase | UDP + trdrd -> H2O + dUDP + trdox | cytosol | 1.17.4.1 | 1598_._295_._peg_._1733 and 1598_._295_._peg_._798 and 1598_._295_._peg_._799 | -
ATP:CDP phosphotransferase | ATP + CDP <-> ADP + CTP | cytosol | 2.7.4.6 | 1598_._295_._peg_._613 | -
UTP:ammonia ligase(ADP-forming) | ATP + NH3 + UTP <-> ADP + Phosphate + CTP + 2 H+ | cytosol | 6.3.4.2 | 1598_._295_._peg_._473 or 1598_._295_._peg_._1911 | -
dCMP aminohydrolase | H2O + H+ + dCMP -> NH3 + dUMP | cytosol | 3.5.4.12 | 1598_._295_._peg_._1465 | -
Orotidine-5'-phosphate:diphosphate phospho-alpha-D-ribosyl-transferase | PRPP + Orotate -> PPi + H+ + Orotidylic acid | cytosol | 2.4.2.10 | 1598_._295_._peg_._402 or 1598_._295_._peg_._417 | -
orotidine-5'-phosphate carboxy-lyase (UMP-forming) | H+ + Orotidylic acid -> CO2 + UMP | cytosol | 4.1.1.23 | 1598_._295_._peg_._401 | -
GTP:uridine 5'-phosphotransferase | GTP + Uridine <-> GDP + H+ + UMP | cytosol | 2.7.1.48 | 1598_._295_._peg_._938 | -
ATP:UMP phosphotransferase | ATP + H+ + UMP <-> ADP + UDP | cytosol | 2.7.4.14, 2.7.4.22, 2.7.4.4 | 1598_._295_._peg_._1602 or (1598_._295_._peg_._1209 or 1598_._295_._peg_._537) | -
ATP:uridine 5'-phosphotransferase | ATP + Uridine <-> ADP + H+ + UMP | cytosol | 2.7.1.48 | 1598_._295_._peg_._938 | -
ITP:uridine 5'-phosphotransferase | ITP + Uridine <-> H+ + IDP + UMP | cytosol | 2.7.1.48 | 1598_._295_._peg_._938 | -
ITP:cytidine 5'-phosphotransferase | ITP + Cytidine <-> CMP + H+ + IDP | cytosol | 2.7.1.48 | 1598_._295_._peg_._1881 | -
(S)-Dihydroorotate amidohydrolase | H2O + S-Dihydroorotate <-> H+ + N-Carbamoyl-L-aspartate | cytosol | 3.5.2.3 | 1598_._295_._peg_._399 | -
GTP:cytidine 5'-phosphotransferase | GTP + Cytidine <-> GDP + CMP + H+ | cytosol | 2.7.1.-, 2.7.1.48 | 1598_._295_._peg_._938 | -
5-Methylcytosine aminohydrolase | H2O + H+ + 5-Methylcytosine -> NH3 + Thymine | cytosol | 3.5.4.1 | 1598_._295_._peg_._147 | -
hydrogen-carbonate:L-glutamine amido-ligase (ADP-forming, carbamate-phosphorylating) | H2O + 2 ATP + L-Glutamine + H2CO3 -> 2 ADP + Phosphate + L-Glutamate + 2 H+ + Carbamoylphosphate | cytosol | 6.3.5.5 | (1598_._295_._peg_._1364 or 1598_._295_._peg_._357) and (1598_._295_._peg_._1365 or 1598_._295_._peg_._358) | -
Carbamoyl-phosphate:L-aspartate carbamoyltransferase | L-Aspartate + Carbamoylphosphate -> Phosphate + H+ + N-Carbamoyl-L-aspartate | cytosol | 2.1.3.2 | 1598_._295_._peg_._398 | -
ATP:cytidine 5'-phosphotransferase | ATP + Cytidine <-> ADP + CMP + H+ | cytosol | 2.7.1.-, 2.7.1.213, 2.7.1.48 | 1598_._295_._peg_._938 | -
Deoxycytidine aminohydrolase | H2O + H+ + Deoxycytidine -> NH3 + Deoxyuridine | cytosol | 3.5.4.14, 3.5.4.5 | 1598_._295_._peg_._1201 | -
deoxyuridine:orthophosphate 2-deoxy-D-ribosyltransferase | Phosphate + Deoxyuridine <-> Uracil + deoxyribose-1-phosphate | cytosol | 2.4.2.1, 2.4.2.23, 2.4.2.3 | 1598_._295_._peg_._2055 or 1598_._295_._peg_._2054 | -
uracil hydro-lyase (adding D-ribose 5-phosphate;pseudouridine-5'-phosphate-forming) | Uracil + ribose-5-phosphate -> H2O + Pseudouridine 5'-phosphate | cytosol | 3.2.-.-, 4.2.1.70 | 1598_._295_._peg_._1366 and 1598_._295_._peg_._1886 | -
UMP:diphosphate phospho-alpha-D-ribosyltransferase | Uracil + PRPP -> PPi + H+ + UMP | cytosol | 2.4.2.9 | 1598_._295_._peg_._1035 and 1598_._295_._peg_._345 | -
Uridine:phosphate alpha-D-ribosyltransferase | Phosphate + Uridine <-> Uracil + Ribose 1-phosphate | cytosol | 2.4.2.2, 2.4.2.3 | 1598_._295_._peg_._2054 | -
Cytidine:orthophosphate alpha-D-ribosyltransferase | Phosphate + Cytidine <-> Cytosine + Ribose 1-phosphate | cytosol | 2.4.2.2 | 1598_._295_._peg_._2054 | -
Cytosine aminohydrolase | H2O + H+ + Cytosine -> NH3 + Uracil | cytosol | 3.5.4.1 | 1598_._295_._peg_._147 | -
Cytidine aminohydrolase | H2O + H+ + Cytidine -> NH3 + Uridine | cytosol | 3.5.4.5 | 1598_._295_._peg_._1201 | -
ATP:UDP phosphotransferase | ATP + UDP <-> ADP + UTP | cytosol | 2.7.4.6 | 1598_._295_._peg_._613 | -
UTP:L-glutamine amido-ligase (ADP-forming) | H2O + ATP + L-Glutamine + UTP -> ADP + Phosphate + L-Glutamate + CTP + 2 H+ | cytosol | 6.3.4.2 | 1598_._295_._peg_._473 or 1598_._295_._peg_._1911 | -
UTP:cytidine 5'-phosphotransferase | UTP + Cytidine <-> UDP + CMP + H+ | cytosol | 2.7.1.48 | 1598_._295_._peg_._938 | -

Genes: 1598_._295_._peg_._1881, 1598_._295_._peg_._613, 1598_._295_._peg_._1338, 1598_._295_._peg_._401, 1598_._295_._peg_._147, 1598_._295_._peg_._1465, 1598_._295_._peg_._402, 1598_._295_._peg_._417, 1598_._295_._peg_._399, 1598_._295_._peg_._938, 1598_._295_._peg_._1029, 1598_._295_._peg_._1366, 1598_._295_._peg_._1886, 1598_._295_._peg_._1035, 1598_._295_._peg_._345, 1598_._295_._peg_._473, 1598_._295_._peg_._1911, 1598_._295_._peg_._398, 1598_._295_._peg_._1364, 1598_._295_._peg_._357, 1598_._295_._peg_._1365, 1598_._295_._peg_._358, 1598_._295_._peg_._2054, 1598_._295_._peg_._1209, 1598_._295_._peg_._537, 1598_._295_._peg_._1201, 1598_._295_._peg_._1733, 1598_._295_._peg_._798, 1598_._295_._peg_._799, 1598_._295_._peg_._1602, 1598_._295_._peg_._2055, 1598_._295_._peg_._364, 1598_._295_._peg_._791, 1598_._295_._peg_._194, 1598_._295_._peg_._519, 1598_._295_._peg_._1874